Synthesis and degradation of ketone bodies in Streptomyces leeuwenhoekii
Subsystem of 1437453.6 (emmamglass/ProbioticsAndWomensHealth), a genome-scale metabolic model of Streptomyces leeuwenhoekii. It holds 5 reactions and 9 genes.
The model file names no subsystems; reactions are grouped by the subsystem or pathway that their identifiers have in BiGG, VMH, KEGG or MetaCyc, so a group may be only a fragment of its pathway.
Gene identifiers with a prefix, such as sle:sle_60840, appear to be sequence matches in KEGG and can belong to other species.

- NAD + (R)-3-Hydroxybutanoate <-> NADH + H+ + Acetoacetate in the cytosol. 3-Hydroxybutanoate:Nad+ Oxidoreductase, Glyoxysome (EC 1.1.1.30), encoded by sle:sle_60840 or ppno:DA70_00040.
- Acetoacetate + Succinyl-CoA <-> Succinate + Acetoacetyl-CoA in the cytosol. Succinyl-Coa:Acetoacetate Coa-Transferase (EC 2.8.3.5), encoded by sle:sle_17560 or sle:sle_11230 or sle:sle_17570 or sle:sle_11220.
- H2O + Acetyl-CoA + Acetoacetyl-CoA -> HMG-CoA + CoA + H+ in the cytosol. Hydroxymethylglutaryl Coa Synthase, Mitochondrial (EC 2.3.3.10, 4.1.3.5), encoded by glj:GKIL_1827.
- HMG-CoA -> Acetyl-CoA + Acetoacetate in the cytosol. Hydroxymethylglutaryl Coenzyme A Lyase (EC 4.1.3.4), encoded by sle:sle_44620.
- H+ + Acetoacetate -> Acetone + CO2 in the cytosol. Acetoacetate Carboxy-Lyase (Acetone-Forming) (EC 4.1.1.4), encoded by plp:Ple7327_1006.